One subsystem of Path2Models BMID000000142470, a genome-scale metabolic model of Oscillatoria nigro-viridis PCC 7112: 21 reactions and 22 genes.
The model assigns no subsystems; reactions are grouped by the KEGG pathway of their KEGG reaction, so a group may be only a fragment of its pathway. Arrows are two-way because the pipeline did not curate directions.

1. 3-Phospho-D-glycerate:NAD+ 2-oxidoreductase, EC 1.1.1.95
   H(+) + NADH(2-) + 3-phospho-hydroxypyruvate <=> 3-phospho-D-glycerate + NAD(+)  (intracellular)
   Genes: Osc7112_5004

2. 2-Phospho-D-glycerate 2,3-phosphomutase, EC 5.4.2.1, 5.4.2.4
   3-phospho-D-glycerate <=> 2-phospho-D-glycerate  (intracellular)
   Genes: Osc7112_0803 or Osc7112_1384 or Osc7112_5080

3. ATP:(R)-glycerate 3-phosphotransferase, EC 2.7.1.31
   H(+) + 3-phospho-D-glycerate + ADP <=> D-glycerate + ATP  (intracellular)
   Genes: Osc7112_1510

4. L-Homoserine:NAD+ oxidoreductase, EC 1.1.1.3
   H(+) + NADH(2-) + L-aspartate 4-semialdehyde <=> L-homoserine zwitterion + NAD(+)  (intracellular)
   Genes: Osc7112_5852

5. ATP:L-homoserine O-phosphotransferase, EC 2.7.1.39
   H(+) + O-phosphonato-L-homoserine(2-) + ADP <=> ATP + L-homoserine zwitterion  (intracellular)
   Genes: Osc7112_2857

6. L-homoserine:NADP+ oxidoreductase, EC 1.1.1.3
   H(+) + L-aspartate 4-semialdehyde + NADPH <=> L-homoserine zwitterion + NADP(+)  (intracellular)
   Genes: Osc7112_5852

7. L-Aspartate-4-semialdehyde:NADP+ oxidoreductase (phosphorylating), EC 1.2.1.11
   H(+) + 4-phosphonato-L-aspartic acid(2-) + NADPH <=> L-aspartate 4-semialdehyde + NADP(+) + phosphate  (intracellular)
   Genes: Osc7112_5780

8. dihydrolipoylprotein:NAD+ oxidoreductase, EC 1.8.1.4
   H(+) + NADH(2-) + lipoylprotein <=> dihydrolipoylprotein + NAD(+)  (intracellular)
   Genes: Osc7112_6179

9. S-aminomethyldihydrolipoylprotein:(6S)-tetrahydrofolate aminomethyltransferase (ammonia-forming), EC 2.1.2.10
   NH4(+) + dihydrolipoylprotein + (6R)-5,10-methylenetetrahydrofolate <=> (6S)-5,6,7,8-tetrahydrofolate + S(8)-aminomethyldihydrolipoylprotein  (intracellular)
   Genes: Osc7112_1436 or Osc7112_2372

10. glycine:lipoylprotein oxidoreductase (decarboxylating and acceptor-aminomethylating), EC 1.4.4.2
   CO(2) + S(8)-aminomethyldihydrolipoylprotein <=> glycine + lipoylprotein  (intracellular)
   Genes: Osc7112_1433

11. L-Allothreonine acetaldehyde-lyase, EC 4.1.2.48, 4.1.2.49, 4.1.2.5
   glycine + acetaldehyde <=> L-allothreonine zwitterion  (intracellular)
   Genes: Osc7112_3824

12. 5,10-Methylenetetrahydrofolate:glycine hydroxymethyltransferase, EC 2.1.2.1
   (6R)-5,10-methylenetetrahydrofolate + H2O + glycine <=> L-serine + (6S)-5,6,7,8-tetrahydrofolate  (intracellular)
   Genes: Osc7112_2372 or Osc7112_1436

13. L-serine ammonia-lyase, EC 4.2.1.13, 4.3.1.15, 4.3.1.17, 4.3.1.19
   NH4(+) + pyruvate <=> L-serine  (intracellular)
   Genes: Osc7112_3834 or Osc7112_4885

14. L-serine hydro-lyase [adding 1-C-(indol-3-yl)glycerol 3-phosphate; L-tryptophan and glyceraldehyde-3-phosphate-forming], EC 4.2.1.20
   H2O + D-glyceraldehyde 3-phosphate + L-tryptophan zwitterion <=> L-serine + (1S,2R)-1-C-(indol-3-yl)glycerol 3-phosphate(2-)  (intracellular)
   Genes: Osc7112_3454 or Osc7112_5960

15. L-Serine:glyoxylate aminotransferase, EC 2.6.1.45
   L-serine + glyoxylate <=> glycine + 3-hydroxypyruvate  (intracellular)
   Genes: Osc7112_2372

16. L-threonine acetaldehyde-lyase (glycine-forming), EC 4.1.2.48, 4.1.2.5
   glycine + acetaldehyde <=> L-threonine zwitterion  (intracellular)
   Genes: Osc7112_3824

17. L-threonine ammonia-lyase (2-oxobutanoate-forming), EC 4.3.1.19
   NH4(+) + 2-oxobutanoate <=> L-threonine zwitterion  (intracellular)
   Genes: Osc7112_3834 or Osc7112_4885

18. O-phospho-L-homoserine phosphate-lyase (adding water;L-threonine-forming), EC 4.2.3.1, 4.2.99.2
   O-phosphonato-L-homoserine(2-) + H2O <=> L-threonine zwitterion + phosphate  (intracellular)
   Genes: Osc7112_3882 or Osc7112_5776

19. ATP:L-aspartate 4-phosphotransferase, EC 2.7.2.4
   ATP + L-aspartate(1-) <=> 4-phosphonato-L-aspartic acid(2-) + ADP  (intracellular)
   Genes: Osc7112_3137

20. aminoacetone:oxygen oxidoreductase(deaminating), EC 1.4.3.21, 1.4.3.4
   NH4(+) + hydrogen peroxide + methylglyoxal <=> ammonioacetone + H2O + dioxygen  (intracellular)
   Genes: Osc7112_1775

21. Trimethylaminoacetate:L-homosysteine S-methyltransferase, EC 2.1.1.5
   homocysteine zwitterion + betaine <=> N,N-dimethylglycine zwitterion + L-methionine zwitterion  (intracellular)
   Genes: Osc7112_0270

Genes: Osc7112_0803, Osc7112_1384, Osc7112_5080, Osc7112_1510, Osc7112_5004, Osc7112_3824, Osc7112_3137, Osc7112_2372, Osc7112_1436, Osc7112_3834, Osc7112_4885, Osc7112_3882, Osc7112_5776, Osc7112_5780, Osc7112_2857, Osc7112_1433, Osc7112_5852, Osc7112_1775, Osc7112_6179, Osc7112_3454, Osc7112_5960, Osc7112_0270

Subsystem: Glycine, serine and threonine metabolism